# Microbial metabolism in diverse environments - Cellulophaga lytica DSM 7489
KEGG pathway cly01120
Organism: Cellulophaga lytica DSM 7489 (Prokaryotes > Bacteria > Bacteroidota > Cellulophaga)
Derived from the reference map by orthology, which does not show that the pathway is active here.
Class: Pathway map

[Pentose phosphate pathway, non-oxidative phase, fructose-6P => ribose-5P (module M00007, complete in this genome)]
(1) D-Fructose 6-phosphate + D-Glyceraldehyde 3-phosphate <=> D-Erythrose 4-phosphate + D-Xylulose 5-phosphate (R01067, EC 2.2.1.1). Catalysed by transketolase: Celly_0398, Celly_0399.
(2) D-Erythrose 4-phosphate + D-Fructose 6-phosphate <=> Sedoheptulose 7-phosphate + D-Glyceraldehyde 3-phosphate. Sedoheptulose 7-phosphate + D-Glyceraldehyde 3-phosphate <=> D-Erythrose 4-phosphate + D-Fructose 6-phosphate (R08575, EC 2.2.1.2). Catalysed by transaldolase: Celly_2665.
(3) Sedoheptulose 7-phosphate + D-Glyceraldehyde 3-phosphate <=> D-Ribose 5-phosphate + D-Xylulose 5-phosphate (R01641, EC 2.2.1.1). Catalysed by transketolase: Celly_0398, Celly_0399.
(4) D-Xylulose 5-phosphate <=> D-Ribulose 5-phosphate. D-Ribulose 5-phosphate <=> D-Xylulose 5-phosphate (R01529, EC 5.1.3.1). Catalysed by ribulose-phosphate 3-epimerase: Celly_2032.
(5) D-Ribulose 5-phosphate <=> D-Ribose 5-phosphate. D-Ribose 5-phosphate <=> D-Ribulose 5-phosphate (R01056, EC 5.3.1.6). Catalysed by ribose 5-phosphate isomerase B: Celly_1312.

[Reductive pentose phosphate cycle (Calvin cycle) (module M00165, partly present)]
(1) CO2 + D-Ribulose 1,5-bisphosphate <=> 3-Phospho-D-glycerate. Reaction R00024. No gene is listed for this step.
(2) 3-Phospho-D-glycerate <=> 3-Phospho-D-glyceroyl phosphate. ATP + 3-Phospho-D-glycerate <=> ADP + 3-Phospho-D-glyceroyl phosphate (R01512, EC 2.7.2.3). Catalysed by phosphoglycerate kinase: Celly_1340.
(3) 3-Phospho-D-glyceroyl phosphate <=> D-Glyceraldehyde 3-phosphate. D-Glyceraldehyde 3-phosphate + Orthophosphate + NAD+ <=> 3-Phospho-D-glyceroyl phosphate + NADH + H+ (R01061, EC 1.2.1.12). Catalysed by glyceraldehyde 3-phosphate dehydrogenase (phosphorylating): Celly_0009, Celly_0589, Celly_2598.
(4) D-Glyceraldehyde 3-phosphate <=> Glycerone phosphate (R01015, EC 5.3.1.1). Catalysed by triosephosphate isomerase (TIM): Celly_2325.
(5) D-Glyceraldehyde 3-phosphate + Glycerone phosphate <=> D-Fructose 1,6-bisphosphate. D-Fructose 1,6-bisphosphate <=> Glycerone phosphate + D-Glyceraldehyde 3-phosphate (R01068, EC 4.1.2.13). Catalysed by fructose-bisphosphate aldolase, class II: Celly_0650.
(6) D-Fructose 1,6-bisphosphate <=> D-Fructose 6-phosphate. D-Fructose 1,6-bisphosphate + H2O <=> D-Fructose 6-phosphate + Orthophosphate (R00762, EC 3.1.3.11). Catalysed by fructose-1,6-bisphosphatase I: Celly_1749.
(7) D-Fructose 6-phosphate + D-Glyceraldehyde 3-phosphate <=> D-Erythrose 4-phosphate + D-Xylulose 5-phosphate. Reaction R01067 (Celly_0398, Celly_0399), as in step 1 of module M00007.
(8) D-Erythrose 4-phosphate + Glycerone phosphate <=> Sedoheptulose 1,7-bisphosphate. Sedoheptulose 1,7-bisphosphate <=> Glycerone phosphate + D-Erythrose 4-phosphate (R01829, EC 4.1.2.13). Catalysed by fructose-bisphosphate aldolase, class II: Celly_0650.
(9) From the product of step 7: D-Erythrose 4-phosphate + D-Fructose 6-phosphate <=> Sedoheptulose 7-phosphate + D-Glyceraldehyde 3-phosphate. Reaction R08575 (Celly_2665), as in step 2 of module M00007.
(10) From the product of step 8: Sedoheptulose 1,7-bisphosphate <=> Sedoheptulose 7-phosphate. Reaction R01845. No gene is listed for this step.
(11) Sedoheptulose 7-phosphate + D-Glyceraldehyde 3-phosphate <=> D-Ribose 5-phosphate + D-Xylulose 5-phosphate. Reaction R01641 (Celly_0398, Celly_0399), as in step 3 of module M00007.
(12) D-Ribose 5-phosphate <=> D-Ribulose 5-phosphate. Reaction R01056 (Celly_1312), as in step 5 of module M00007.
(13) From the product of step 11: D-Xylulose 5-phosphate <=> D-Ribulose 5-phosphate. Reaction R01529 (Celly_2032), as in step 4 of module M00007.
(14) D-Ribulose 5-phosphate <=> D-Ribulose 1,5-bisphosphate. Reaction R01523. No gene is listed for this step.

[Pentose phosphate pathway (Pentose phosphate cycle) (module M00004, partly present)]
(1) beta-D-Glucose 6-phosphate <=> D-Glucono-1,5-lactone 6-phosphate. Reaction R02736 or R10907. No gene is listed for this step.
(2) D-Glucono-1,5-lactone 6-phosphate <=> 6-Phospho-D-gluconate. D-Glucono-1,5-lactone 6-phosphate + H2O <=> 6-Phospho-D-gluconate (R02035, EC 3.1.1.31). Catalysed by 6-phosphogluconolactonase: Celly_2210.
(3) 6-Phospho-D-gluconate <=> D-Ribulose 5-phosphate. Reaction R01528 or R10221. No gene is listed for this step.
(4) D-Ribulose 5-phosphate <=> D-Xylulose 5-phosphate. Reaction R01529 (Celly_2032), as in step 4 of module M00007.
(5) From the product of step 3: D-Ribulose 5-phosphate <=> D-Ribose 5-phosphate. Reaction R01056 (Celly_1312), as in step 5 of module M00007.
(6) D-Ribose 5-phosphate + D-Xylulose 5-phosphate <=> Sedoheptulose 7-phosphate + D-Glyceraldehyde 3-phosphate. Reaction R01641 (Celly_0398, Celly_0399), as in step 3 of module M00007.
(7) Sedoheptulose 7-phosphate + D-Glyceraldehyde 3-phosphate <=> D-Erythrose 4-phosphate + D-Fructose 6-phosphate. Reaction R08575 (Celly_2665), as in step 2 of module M00007.
(8) D-Erythrose 4-phosphate + D-Xylulose 5-phosphate <=> D-Fructose 6-phosphate + D-Glyceraldehyde 3-phosphate. Reaction R01067 (Celly_0398, Celly_0399), as in step 1 of module M00007.
(9) D-Fructose 6-phosphate <=> alpha-D-Glucose 6-phosphate. alpha-D-Glucose 6-phosphate <=> D-Fructose 6-phosphate (R13199, EC 5.3.1.9). Catalysed by glucose-6-phosphate isomerase: Celly_1081.
(10) alpha-D-Glucose 6-phosphate <=> beta-D-Glucose 6-phosphate (R02739, EC 5.3.1.9). Catalysed by glucose-6-phosphate isomerase: Celly_1081.

[Reductive citrate cycle (Arnon-Buchanan cycle) (module M00173, partly present)]
(1) Acetyl-CoA <=> Pyruvate. Reaction R01196 or R10866. No gene is listed for this step.
(2) Pyruvate <=> Phosphoenolpyruvate. Reaction R00199 or R00206. No gene is listed for this step.
(3) Phosphoenolpyruvate <=> Oxaloacetate. Reaction R00345. No gene is listed for this step.
Alternative to steps 2-3: Pyruvate <=> Oxaloacetate. ATP + Pyruvate + HCO3- <=> ADP + Orthophosphate + Oxaloacetate (R00344, EC 6.4.1.1). Catalysed by pyruvate carboxylase: Celly_0558.
(4) Oxaloacetate <=> (S)-Malate. (S)-Malate + NAD+ <=> Oxaloacetate + NADH + H+ (R00342, EC 1.1.1.37). Catalysed by malate dehydrogenase: Celly_2294.
(5) (S)-Malate <=> Fumarate. (S)-Malate <=> Fumarate + H2O (R01082, EC 4.2.1.2). Catalysed by fumarate hydratase, class II: Celly_2707.
(6) Fumarate <=> Succinate. Quinone + Succinate <=> Hydroquinone + Fumarate (R02164, EC 1.3.5.1). Catalysed by succinate dehydrogenase flavoprotein subunit: Celly_1407; succinate dehydrogenase iron-sulfur subunit: Celly_1408; succinate dehydrogenase cytochrome b subunit: Celly_1406.
(7) Succinate <=> Succinyl-CoA. ATP + Succinate + CoA <=> ADP + Orthophosphate + Succinyl-CoA (R00405, EC 6.2.1.5). Catalysed by succinyl-CoA synthetase alpha subunit: Celly_2964; succinyl-CoA synthetase beta subunit: Celly_0104.
(8) Succinyl-CoA <=> 2-Oxoglutarate. Reaction R01197. No gene is listed for this step.
(9) 2-Oxoglutarate <=> Isocitrate. Isocitrate + NADP+ <=> 2-Oxoglutarate + CO2 + NADPH + H+ (R00267, EC 1.1.1.42). Catalysed by isocitrate dehydrogenase: Celly_0015.
(10) Isocitrate <=> cis-Aconitate. Isocitrate <=> cis-Aconitate + H2O (R01900, EC 4.2.1.3). Catalysed by aconitate hydratase A / 2-methylisocitrate dehydratase: Celly_0466.
(11) cis-Aconitate <=> Citrate. Citrate <=> cis-Aconitate + H2O (R01325, EC 4.2.1.3). Catalysed by aconitate hydratase A / 2-methylisocitrate dehydratase: Celly_0466.
(12) Citrate <=> (3S)-Citryl-CoA. Reaction R01322. No gene is listed for this step.
(13) (3S)-Citryl-CoA <=> Oxaloacetate + Acetyl-CoA. Reaction R00354. No gene is listed for this step.

[Methylcitrate cycle (module M00982, partly present)]
(1) Oxaloacetate + Propanoyl-CoA <=> 2-Methylcitrate. Reaction R00931. No gene is listed for this step.
(2) 2-Methylcitrate <=> 2-Methyl-trans-aconitate. Reaction R11263. No gene is listed for this step.
(3) 2-Methyl-trans-aconitate <=> (Z)-But-2-ene-1,2,3-tricarboxylate. Reaction R11264. No gene is listed for this step.
(4) (Z)-But-2-ene-1,2,3-tricarboxylate <=> (2S,3R)-3-Hydroxybutane-1,2,3-tricarboxylate. (2S,3R)-3-Hydroxybutane-1,2,3-tricarboxylate <=> (Z)-But-2-ene-1,2,3-tricarboxylate + H2O (R04425, EC 4.2.1.99). Catalysed by aconitate hydratase A / 2-methylisocitrate dehydratase: Celly_0466.
(5) (2S,3R)-3-Hydroxybutane-1,2,3-tricarboxylate <=> Succinate. Reaction R00409. No gene is listed for this step.
(6) Succinate <=> Fumarate. Reaction R02164 (Celly_1407, Celly_1408, Celly_1406), as in step 6 of module M00173.
(7) Fumarate <=> (S)-Malate. Reaction R01082 (Celly_2707), as in step 5 of module M00173.
(8) (S)-Malate <=> Oxaloacetate. Reaction R00342 (Celly_2294), as in step 4 of module M00173. Alternatively: (S)-Malate + Quinone <=> Oxaloacetate + Hydroquinone (R00361, EC 1.1.5.4). Catalysed by malate dehydrogenase (quinone): Celly_1101.

[Assimilatory sulfate reduction, sulfate => H2S (module M00176, partly present)]
(1) Sulfate <=> Adenylyl sulfate. ATP + Sulfate <=> Diphosphate + Adenylyl sulfate (R00529, EC 2.7.7.4). Catalysed by sulfate adenylyltransferase subunit 1: Celly_1971; sulfate adenylyltransferase subunit 2: Celly_1970.
(2) Adenylyl sulfate <=> 3'-Phosphoadenylyl sulfate. Reaction R00509. No gene is listed for this step.
(3) 3'-Phosphoadenylyl sulfate <=> Sulfite. Thioredoxin + 3'-Phosphoadenylyl sulfate <=> Thioredoxin disulfide + Sulfite + Adenosine 3',5'-bisphosphate (R02021, EC 1.8.4.8). Catalysed by phosphoadenosine phosphosulfate reductase: Celly_1969.
(4) Sulfite <=> Hydrogen sulfide. Hydrogen sulfide + 3 NADP+ + 3 H2O <=> Sulfite + 3 NADPH + 3 H+ (R00858, EC 1.8.1.2). Catalysed by sulfite reductase (NADPH) flavoprotein alpha-component: Celly_2238. Alternatively: Hydrogen sulfide + 6 Oxidized ferredoxin + 3 H2O <=> Sulfite + 6 Reduced ferredoxin + 6 H+ (R00859, EC 1.8.7.1). Catalysed by sulfite reductase (ferredoxin): Celly_1972.

[Galacturonate degradation, bacteria, galacturonate => pyruvate + glyceraldehyde-3P (module M00631, partly present)]
(1) D-Galacturonate <=> D-Tagaturonate. Reaction R01983. No gene is listed for this step.
(2) D-Tagaturonate <=> D-Altronate. D-Altronate + NAD+ <=> D-Tagaturonate + NADH + H+ (R02555, EC 1.1.1.58). Catalysed by tagaturonate reductase: Celly_0419.
(3) D-Altronate <=> 2-Dehydro-3-deoxy-D-gluconate. D-Altronate <=> 2-Dehydro-3-deoxy-D-gluconate + H2O (R01540, EC 4.2.1.7). Catalysed by altronate hydrolase: Celly_0420.
(4) 2-Dehydro-3-deoxy-D-gluconate <=> 2-Dehydro-3-deoxy-6-phospho-D-gluconate. ATP + 2-Dehydro-3-deoxy-D-gluconate <=> ADP + 2-Dehydro-3-deoxy-6-phospho-D-gluconate (R01541, EC 2.7.1.45). Catalysed by 2-dehydro-3-deoxygluconokinase: Celly_2363.
(5) 2-Dehydro-3-deoxy-6-phospho-D-gluconate <=> Pyruvate + D-Glyceraldehyde 3-phosphate. 2-Dehydro-3-deoxy-6-phospho-D-gluconate <=> D-Glyceraldehyde 3-phosphate + Pyruvate (R05605, EC 4.1.2.14). Catalysed by 2-dehydro-3-deoxyphosphogluconate aldolase / (4S)-4-hydroxy-2-oxoglutarate aldolase: Celly_1804, Celly_2364.

[Assimilatory nitrate reduction, nitrate => ammonia (module M00531, partly present)]
(1) Nitrate <=> Nitrite. Nitrite + H2O + 2 Oxidized ferredoxin <=> Nitrate + 2 Reduced ferredoxin (R00791, EC 1.7.7.2). Catalysed by ferredoxin-nitrate reductase: Celly_0731.
(2) Nitrite <=> Ammonia. Ammonia + 3 NAD+ + 2 H2O <=> Nitrite + 3 NADH + 3 H+ (R00787, EC 1.7.1.15). Catalysed by nitrite reductase (NADH) large subunit: Celly_0740; nitrite reductase (NADH) small subunit: Celly_0741.

[Further reactions]
Acetyl-CoA <=> Malonyl-CoA. ATP + Acetyl-CoA + HCO3- <=> ADP + Orthophosphate + Malonyl-CoA (R00742, EC 6.4.1.2). Catalysed by acetyl-CoA carboxylase, biotin carboxylase subunit: Celly_1266; acetyl-CoA carboxylase carboxyl transferase subunit alpha: Celly_2398; acetyl-CoA carboxylase carboxyl transferase subunit beta: Celly_0651; acetyl-CoA carboxylase biotin carboxyl carrier protein: Celly_1267.
Propanoyl-CoA <=> (S)-Methylmalonyl-CoA. ATP + Propanoyl-CoA + HCO3- <=> ADP + Orthophosphate + (S)-Methylmalonyl-CoA (R01859, EC 6.4.1.3). Catalysed by propionyl-CoA carboxylase beta subunit: Celly_2421.
(S)-Methylmalonyl-CoA <=> (R)-Methylmalonyl-CoA. (R)-Methylmalonyl-CoA <=> (S)-Methylmalonyl-CoA (R02765, EC 5.1.99.1). Catalysed by methylmalonyl-CoA/ethylmalonyl-CoA epimerase: Celly_1290.
(R)-Methylmalonyl-CoA <=> Succinyl-CoA (R00833, EC 5.4.99.2). Catalysed by methylmalonyl-CoA mutase: Celly_0245, Celly_0246.
(S)-3-Hydroxybutanoyl-CoA <=> Acetoacetyl-CoA. (S)-3-Hydroxybutanoyl-CoA + NAD+ <=> Acetoacetyl-CoA + NADH + H+ (R01975, EC 1.1.1.35). Catalysed by 3-hydroxyacyl-CoA dehydrogenase: Celly_2545.
Acetoacetyl-CoA <=> Acetyl-CoA. 2 Acetyl-CoA <=> CoA + Acetoacetyl-CoA (R00238, EC 2.3.1.16, 2.3.1.9). Catalysed by acetyl-CoA C-acetyltransferase: Celly_2417; acetyl-CoA acyltransferase: Celly_2544.
(2S)-Ethylmalonyl-CoA <=> (2R)-Ethylmalonyl-CoA (R09979, EC 5.1.99.1). Catalysed by methylmalonyl-CoA/ethylmalonyl-CoA epimerase: Celly_1290.
Oxaloacetate + Acetyl-CoA <=> Citrate. Citrate + CoA <=> Acetyl-CoA + H2O + Oxaloacetate (R00351, EC 2.3.3.1). Catalysed by citrate synthase: Celly_2176.
Isocitrate <=> Oxalosuccinate. Isocitrate + NADP+ <=> Oxalosuccinate + NADPH + H+ (R01899, EC 1.1.1.42). Catalysed by isocitrate dehydrogenase: Celly_0015.
Oxalosuccinate <=> 2-Oxoglutarate. Oxalosuccinate <=> 2-Oxoglutarate + CO2 (R00268, EC 1.1.1.42). Catalysed by isocitrate dehydrogenase: Celly_0015.
2-Oxoglutarate <=> L-Glutamate. L-Glutamate + NADP+ + H2O <=> 2-Oxoglutarate + Ammonia + NADPH + H+ (R00248, EC 1.4.1.13, 1.4.1.3, 1.4.1.4). Catalysed by glutamate dehydrogenase (NAD(P)+): Celly_1161; glutamate dehydrogenase (NADP+): Celly_1066; glutamate synthase (NADPH) large chain: Celly_2035; glutamate synthase (NADPH) small chain: Celly_2034.
5-Oxopentanoate <=> Glutarate. 5-Oxopentanoate + NAD+ + H2O <=> Glutarate + NADH + H+ (R02401, EC 1.2.1.20). Catalysed by succinate-semialdehyde dehydrogenase / glutarate-semialdehyde dehydrogenase: Celly_1583, Celly_1806, Celly_2478.
Glutaryl-CoA <=> Crotonoyl-CoA. Glutaryl-CoA + Electron-transferring flavoprotein <=> Crotonoyl-CoA + Reduced electron-transferring flavoprotein + CO2 (R02488, EC 1.3.8.6). Catalysed by glutaryl-CoA dehydrogenase: Celly_1694.
L-2-Aminoadipate 6-semialdehyde <=> L-2-Aminoadipate (R13037). Catalysed by L-aminoadipate-semialdehyde dehydrogenase: Celly_1128.
Glycine <=> L-Serine. 5,10-Methylenetetrahydrofolate + Glycine + H2O <=> Tetrahydrofolate + L-Serine (R00945, EC 2.1.2.1). Catalysed by glycine hydroxymethyltransferase: Celly_2656.
D-Glycerate <=> 2-Phospho-D-glycerate. D-Glycerate + ATP <=> 2-Phospho-D-glycerate + ADP (R08572, EC 2.7.1.165). Catalysed by glycerate 2-kinase: Celly_0700.
2-Phospho-D-glycerate <=> Phosphoenolpyruvate. 2-Phospho-D-glycerate <=> Phosphoenolpyruvate + H2O (R00658, EC 4.2.1.11). Catalysed by enolase 1/2/3: Celly_2175.
trans-Cinnamate <=> cis-3-(3-Carboxyethenyl)-3,5-cyclohexadiene-1,2-diol. trans-Cinnamate + Oxygen + NADH + H+ <=> cis-3-(3-Carboxyethenyl)-3,5-cyclohexadiene-1,2-diol + NAD+ (R06783, EC 1.14.12.19). Catalysed by 3-phenylpropionate/trans-cinnamate dioxygenase ferredoxin reductase component: Celly_2487.
Phenylacetyl-CoA <=> 2-(1,2-Epoxy-1,2-dihydrophenyl)acetyl-CoA. Phenylacetyl-CoA + Oxygen + NADPH + H+ <=> 2-(1,2-Epoxy-1,2-dihydrophenyl)acetyl-CoA + H2O + NADP+ (R09838, EC 1.14.13.149). Catalysed by ring-1,2-phenylacetyl-CoA epoxidase subunit PaaE: Celly_1376.
(3S)-3-Hydroxyadipyl-CoA <=> 3-Oxoadipyl-CoA. (3S)-3-Hydroxyadipyl-CoA + NAD+ <=> 3-Oxoadipyl-CoA + NADH + H+ (R06941, EC 1.1.1.157). Catalysed by 3-hydroxybutyryl-CoA dehydrogenase: Celly_3277.
3-Oxoadipyl-CoA <=> Succinyl-CoA. Succinyl-CoA + Acetyl-CoA <=> CoA + 3-Oxoadipyl-CoA (R00829, EC 2.3.1.16). Catalysed by acetyl-CoA acyltransferase: Celly_2544.
Acetate <=> Acetyl-CoA. ATP + Acetate + CoA <=> AMP + Diphosphate + Acetyl-CoA (R00235, EC 6.2.1.1). Catalysed by acetyl-CoA synthetase: Celly_1908.
10-Formyltetrahydrofolate <=> 5,10-Methenyltetrahydrofolate. 5,10-Methenyltetrahydrofolate + H2O <=> 10-Formyltetrahydrofolate + H+ (R01655, EC 3.5.4.9). Catalysed by methylenetetrahydrofolate dehydrogenase (NADP+) / methenyltetrahydrofolate cyclohydrolase: Celly_2186.
5,10-Methenyltetrahydrofolate <=> 5,10-Methylenetetrahydrofolate. 5,10-Methylenetetrahydrofolate + NADP+ <=> 5,10-Methenyltetrahydrofolate + NADPH (R01220, EC 1.5.1.5). Catalysed by methylenetetrahydrofolate dehydrogenase (NADP+) / methenyltetrahydrofolate cyclohydrolase: Celly_2186.
5,10-Methylenetetrahydrofolate <=> 5-Methyltetrahydrofolate. 5-Methyltetrahydrofolate + NAD+ <=> 5,10-Methylenetetrahydrofolate + NADH + H+ (R07168, EC 1.5.1.54). Catalysed by methylenetetrahydrofolate reductase (NADH): Celly_1978.
(2R)-3-Sulfolactate <=> 3-Sulfopyruvate. (2R)-3-Sulfolactate + NAD+ <=> 3-Sulfopyruvate + NADH + H+ (R07136, EC 1.1.1.37). Catalysed by malate dehydrogenase: Celly_2294.
L-Aspartate <=> 4-Phospho-L-aspartate. ATP + L-Aspartate <=> ADP + 4-Phospho-L-aspartate (R00480, EC 2.7.2.4). Catalysed by aspartate kinase: Celly_1751; bifunctional aspartokinase / homoserine dehydrogenase 1: Celly_1965, Celly_2410.
4-Phospho-L-aspartate <=> L-Aspartate 4-semialdehyde. L-Aspartate 4-semialdehyde + Orthophosphate + NADP+ <=> 4-Phospho-L-aspartate + NADPH + H+ (R02291, EC 1.2.1.11). Catalysed by aspartate-semialdehyde dehydrogenase: Celly_1181.
5-Carboxymethyl-2-hydroxymuconate <=> 5-Carboxy-2-oxohept-3-enedioate (R04379, EC 5.3.3.10). Catalysed by 5-carboxymethyl-2-hydroxymuconate isomerase: Celly_1552.
D-Fructose 6-phosphate <=> D-Fructose 1,6-bisphosphate. ATP + D-Fructose 6-phosphate <=> ADP + D-Fructose 1,6-bisphosphate (R00756, EC 2.7.1.11). Catalysed by 6-phosphofructokinase 1: Celly_2597.
Oxaloacetate <=> Phosphoenolpyruvate. ATP + Oxaloacetate <=> ADP + Phosphoenolpyruvate + CO2 (R00341, EC 4.1.1.49). Catalysed by phosphoenolpyruvate carboxykinase (ATP): Celly_0915.
(S)-Malate <=> Pyruvate + CO2. (S)-Malate + NADP+ <=> Pyruvate + CO2 + NADPH + H+ (R00216, EC 1.1.1.40). Catalysed by malate dehydrogenase (oxaloacetate-decarboxylating)(NADP+): Celly_1875.
Acetaldehyde <=> Acetate. Acetaldehyde + NAD+ + H2O <=> Acetate + NADH + H+ (R00710, EC 1.2.1.3). Catalysed by aldehyde dehydrogenase (NAD+): Celly_1595.
Acetaldehyde <=> Acetate. Acetaldehyde + NADP+ + H2O <=> Acetate + NADPH + H+ (R00711, EC 1.2.1.-). Catalysed by aldehyde dehydrogenase: Celly_1449.
Glycolaldehyde <=> Glycolate. Glycolaldehyde + NAD+ + H2O <=> Glycolate + NADH + H+ (R01333, EC 1.2.1.21). Catalysed by lactaldehyde dehydrogenase / glycolaldehyde dehydrogenase: Celly_0411.
Fumarate + Acetoacetate <=> 4-Fumarylacetoacetate. Acetoacetate + Fumarate <=> 4-Fumarylacetoacetate + H2O (R01364, EC 3.7.1.2). Catalysed by fumarylacetoacetase: Celly_2655.
Pyruvate <=> Phosphoenolpyruvate. ATP + Pyruvate <=> ADP + Phosphoenolpyruvate (R00200, EC 2.7.1.40). Catalysed by pyruvate kinase: Celly_1256.
Pyruvate <=> Acetyl-CoA. Pyruvate + CoA + NAD+ <=> Acetyl-CoA + CO2 + NADH + H+ (R00209, EC 1.2.1.104). Catalysed by pyruvate dehydrogenase E1 component subunit alpha: Celly_2071; pyruvate dehydrogenase E1 component subunit beta: Celly_1956; dihydrolipoyl dehydrogenase: Celly_0193, Celly_3023; pyruvate dehydrogenase E2 component (dihydrolipoyllysine-residue acetyltransferase): Celly_2072.
Succinate semialdehyde <=> Succinate. Succinate semialdehyde + NAD+ + H2O <=> Succinate + NADH + H+ (R00713, EC 1.2.1.16). Catalysed by succinate-semialdehyde dehydrogenase / glutarate-semialdehyde dehydrogenase: Celly_1583, Celly_1806, Celly_2478.
Succinate semialdehyde <=> Succinate. Succinate semialdehyde + NADP+ + H2O <=> Succinate + NADPH + H+ (R00714, EC 1.2.1.16, 1.2.1.79). Catalysed by succinate-semialdehyde dehydrogenase / glutarate-semialdehyde dehydrogenase: Celly_1583, Celly_1806, Celly_2478.
(S)-3-Hydroxybutanoyl-CoA <=> Acetoacetyl-CoA. (S)-3-Hydroxybutanoyl-CoA + NADP+ <=> Acetoacetyl-CoA + NADPH + H+ (R01976, EC 1.1.1.157). Catalysed by 3-hydroxybutyryl-CoA dehydrogenase: Celly_3277.
L-Glutamate <=> L-Glutamine. 2 L-Glutamate + NADP+ <=> L-Glutamine + 2-Oxoglutarate + NADPH + H+ (R00114, EC 1.4.1.13). Catalysed by glutamate synthase (NADPH) large chain: Celly_2035; glutamate synthase (NADPH) small chain: Celly_2034.
L-Glutamate <=> 2-Oxoglutarate. L-Glutamate + NAD+ + H2O <=> 2-Oxoglutarate + Ammonia + NADH + H+ (R00243, EC 1.4.1.3). Catalysed by glutamate dehydrogenase (NAD(P)+): Celly_1161.
2-Oxoglutarate <=> Succinyl-CoA. 2-Oxoglutarate + CoA + NAD+ <=> Succinyl-CoA + CO2 + NADH + H+ (R08549, EC 1.2.1.105). Catalysed by 2-oxoglutarate dehydrogenase E1 component: Celly_1820; dihydrolipoyl dehydrogenase: Celly_0193, Celly_3023; 2-oxoglutarate dehydrogenase E2 component (dihydrolipoamide succinyltransferase): Celly_0487, Celly_1821.
L-Glutamate <=> L-Glutamyl-tRNA(Glu). tRNA(Glu) + L-Glutamate + ATP <=> L-Glutamyl-tRNA(Glu) + Diphosphate + AMP (R05578, EC 6.1.1.17). Catalysed by glutamyl-tRNA synthetase: Celly_1325.
L-Glutamyl-tRNA(Glu) <=> (S)-4-Amino-5-oxopentanoate. L-Glutamyl-tRNA(Glu) + NADPH + H+ <=> (S)-4-Amino-5-oxopentanoate + tRNA(Glu) + NADP+ (R04109, EC 1.2.1.70). Catalysed by glutamyl-tRNA reductase: Celly_1547.
(S)-4-Amino-5-oxopentanoate <=> 5-Aminolevulinate. 5-Aminolevulinate <=> (S)-4-Amino-5-oxopentanoate (R02272, EC 5.4.3.8). Catalysed by glutamate-1-semialdehyde 2,1-aminomutase: Celly_0684.
5-Aminolevulinate <=> Porphobilinogen. 2 5-Aminolevulinate <=> Porphobilinogen + 2 H2O (R00036, EC 4.2.1.24). Catalysed by porphobilinogen synthase: Celly_1559.
Porphobilinogen <=> Hydroxymethylbilane. 4 Porphobilinogen + H2O <=> Hydroxymethylbilane + 4 Ammonia (R00084, EC 2.5.1.61). Catalysed by hydroxymethylbilane synthase: Celly_1548.
Hydroxymethylbilane <=> Uroporphyrinogen III. Hydroxymethylbilane <=> Uroporphyrinogen III + H2O (R03165, EC 4.2.1.75). Catalysed by uroporphyrinogen-III synthase: Celly_0988.
Uroporphyrinogen III <=> Precorrin 2. 2 S-Adenosyl-L-methionine + Uroporphyrinogen III <=> 2 S-Adenosyl-L-homocysteine + Precorrin 2 (R03194, EC 2.1.1.107). Catalysed by uroporphyrin-III C-methyltransferase: Celly_0739, Celly_1973.
3-Phospho-D-glycerate <=> 3-Phosphonooxypyruvate. 3-Phospho-D-glycerate + NAD+ <=> 3-Phosphonooxypyruvate + NADH + H+ (R01513, EC 1.1.1.95). Catalysed by D-3-phosphoglycerate dehydrogenase / 2-oxoglutarate reductase: Celly_0320, Celly_1757, Celly_2991.
D-Glyceraldehyde 3-phosphate <=> 3-Phospho-D-glycerate. D-Glyceraldehyde 3-phosphate + NADP+ + H2O <=> 3-Phospho-D-glycerate + NADPH + H+ (R01058, EC 1.2.1.9). Catalysed by glyceraldehyde-3-phosphate dehydrogenase (NADP+): Celly_2751.
D-Ribose 5-phosphate <=> 5-Phospho-alpha-D-ribose 1-diphosphate. ATP + D-Ribose 5-phosphate <=> AMP + 5-Phospho-alpha-D-ribose 1-diphosphate (R01049, EC 2.7.6.1). Catalysed by ribose-phosphate pyrophosphokinase: Celly_1697, Celly_1774.
L-Serine <=> O-Acetyl-L-serine. L-Serine + Acetyl-CoA <=> O-Acetyl-L-serine + CoA (R00586, EC 2.3.1.30). Catalysed by serine O-acetyltransferase: Celly_2944.
L-Serine <=> 5,10-Methylenetetrahydromethanopterin. L-Serine + 5,6,7,8-Tetrahydromethanopterin <=> 5,10-Methylenetetrahydromethanopterin + Glycine + H2O (R09099, EC 2.1.2.1). Catalysed by glycine hydroxymethyltransferase: Celly_2656.
2-Phospho-D-glycerate <=> 3-Phospho-D-glycerate (R01518, EC 5.4.2.12). Catalysed by 2,3-bisphosphoglycerate-independent phosphoglycerate mutase: Celly_0619.
alpha-D-Glucose 6-phosphate <=> beta-D-Fructose 6-phosphate (R02740, EC 5.3.1.9). Catalysed by glucose-6-phosphate isomerase: Celly_1081.
Homogentisate <=> 4-Maleylacetoacetate. Homogentisate + Oxygen <=> 4-Maleylacetoacetate (R02519, EC 1.13.11.5). Catalysed by homogentisate 1,2-dioxygenase: Celly_0865.
2-Dehydro-3-deoxy-D-gluconate <=> (4S)-4,6-Dihydroxy-2,5-dioxohexanoate. 2-Dehydro-3-deoxy-D-gluconate + NAD+ <=> (4S)-4,6-Dihydroxy-2,5-dioxohexanoate + NADH + H+ (R01542, EC 1.1.1.127). Catalysed by 2-dehydro-3-deoxy-D-gluconate 5-dehydrogenase: Celly_0409.
L-Aspartate 4-semialdehyde <=> (2S,4S)-4-Hydroxy-2,3,4,5-tetrahydrodipicolinate. L-Aspartate 4-semialdehyde + Pyruvate <=> (2S,4S)-4-Hydroxy-2,3,4,5-tetrahydrodipicolinate + H2O (R10147, EC 4.3.3.7). Catalysed by 4-hydroxy-tetrahydrodipicolinate synthase: Celly_3294.
L-2,4-Diaminobutanoate <=> 1,3-Diaminopropane. L-2,4-Diaminobutanoate <=> 1,3-Diaminopropane + CO2 (R07650, EC 4.1.1.86). Catalysed by L-2,4-diaminobutyrate decarboxylase: Celly_2542.
3-Hydroxypimeloyl-CoA <=> 3-Oxopimeloyl-CoA. 3-Hydroxypimeloyl-CoA + NAD+ <=> 3-Oxopimeloyl-CoA + NADH + H+ (R05305, EC 1.1.1.35). Catalysed by 3-hydroxyacyl-CoA dehydrogenase: Celly_2545.
3-Oxopimeloyl-CoA <=> Glutaryl-CoA. 3-Oxopimeloyl-CoA + CoA <=> Glutaryl-CoA + Acetyl-CoA (R05586, EC 2.3.1.16). Catalysed by acetyl-CoA acyltransferase: Celly_2544.
Ammonia <=> L-Glutamine. ATP + L-Glutamate + Ammonia <=> ADP + Orthophosphate + L-Glutamine (R00253, EC 6.3.1.2). Catalysed by glutamine synthetase: Celly_2396, Celly_2397.
Acrylic acid <=> Acrylamide. Acrylic acid + Ammonia <=> Acrylamide + H2O (R05551, EC 3.5.1.4). Catalysed by amidase: Celly_0477.
3'-Phosphoadenylyl sulfate <=> Adenylyl sulfate. 3'-Phosphoadenylyl sulfate + H2O <=> Adenylyl sulfate + Orthophosphate (R00508, EC 3.1.3.7). Catalysed by bifunctional oligoribonuclease and PAP phosphatase NrnA: Celly_0266.
O-Succinyl-L-homoserine + Hydrogen sulfide <=> L-Homocysteine + Succinate (R01288, EC 2.5.1.-). Catalysed by O-succinylhomoserine sulfhydrylase: Celly_1966.
Thiosulfate <=> Sulfite. Thiosulfate + Cyanide ion <=> Sulfite + Thiocyanate (R01931, EC 2.8.1.1). Catalysed by thiosulfate/3-mercaptopyruvate sulfurtransferase: Celly_2187; thiosulfate sulfurtransferase: Celly_2088.
2-Dehydro-3-deoxy-L-galactonate <=> (4S)-4,6-Dihydroxy-2,5-dioxohexanoate. 2-Dehydro-3-deoxy-L-galactonate + NAD+ <=> (4S)-4,6-Dihydroxy-2,5-dioxohexanoate + NADH + H+ (R11035, EC 1.1.1.389). Catalysed by 2-dehydro-3-deoxy-L-galactonate 5-dehydrogenase: Celly_0408.
UDP-glucose <=> UDP-glucuronate. UDP-glucose + H2O + 2 NAD+ <=> UDP-glucuronate + 2 NADH + 2 H+ (R00286, EC 1.1.1.22). Catalysed by UDPglucose 6-dehydrogenase: Celly_1354, Celly_2639.
D-Fructose 1-phosphate <=> Glycerone phosphate. D-Fructose 1-phosphate <=> Glycerone phosphate + D-Glyceraldehyde (R02568, EC 4.1.2.13). Catalysed by fructose-bisphosphate aldolase, class II: Celly_0650.
D-Glucose 1-phosphate <=> alpha-D-Glucose. D-Glucose 1-phosphate + H2O <=> alpha-D-Glucose + Orthophosphate (R00947, EC 3.1.3.10). Catalysed by glucose-1-phosphatase: Celly_3300.
alpha-D-Glucose <=> beta-D-Glucose (R01602, EC 5.1.3.3). Catalysed by aldose 1-epimerase: Celly_0413, Celly_1099.
beta-D-Glucose <=> beta-D-Glucose 6-phosphate. Polyphosphate + beta-D-Glucose <=> Polyphosphate + beta-D-Glucose 6-phosphate (R02187, EC 2.7.1.63). Catalysed by polyphosphate glucokinase: Celly_2272.
alpha-D-Glucose <=> alpha-D-Glucose 6-phosphate. Polyphosphate + alpha-D-Glucose <=> Polyphosphate + alpha-D-Glucose 6-phosphate (R02189, EC 2.7.1.63). Catalysed by polyphosphate glucokinase: Celly_2272.
D-Glucose 1-phosphate <=> alpha-D-Glucose 6-phosphate (R00959, EC 5.4.2.2). Catalysed by phosphoglucomutase: Celly_2561.
Pyridoxamine <=> Pyridoxal. Pyridoxamine + H2O + Oxygen <=> Pyridoxal + Ammonia + Hydrogen peroxide (R01710, EC 1.4.3.5). Catalysed by pyridoxamine 5'-phosphate oxidase: Celly_0172.
Pyridoxine <=> Pyridoxal. Pyridoxine + Oxygen <=> Pyridoxal + Hydrogen peroxide (R01711, EC 1.4.3.5). Catalysed by pyridoxamine 5'-phosphate oxidase: Celly_0172.
L-Homoserine <=> O-Phospho-L-homoserine. ATP + L-Homoserine <=> ADP + O-Phospho-L-homoserine (R01771, EC 2.7.1.39). Catalysed by homoserine kinase: Celly_2409.
O-Phospho-L-homoserine <=> L-Threonine. O-Phospho-L-homoserine + H2O <=> L-Threonine + Orthophosphate (R01466, EC 4.2.3.1). Catalysed by threonine synthase: Celly_0286.
L-Threonine <=> Glycine. L-Threonine <=> Glycine + Acetaldehyde (R00751, EC 4.1.2.48). Catalysed by threonine aldolase: Celly_2715.
L-Homoserine <=> L-Aspartate 4-semialdehyde. L-Homoserine + NAD+ <=> L-Aspartate 4-semialdehyde + NADH + H+ (R01773, EC 1.1.1.3). Catalysed by bifunctional aspartokinase / homoserine dehydrogenase 1: Celly_1965, Celly_2410.
L-Homoserine <=> L-Aspartate 4-semialdehyde. L-Homoserine + NADP+ <=> L-Aspartate 4-semialdehyde + NADPH + H+ (R01775, EC 1.1.1.3). Catalysed by bifunctional aspartokinase / homoserine dehydrogenase 1: Celly_1965, Celly_2410.
(S)-Lactaldehyde <=> (S)-Lactate. (S)-Lactaldehyde + NAD+ + H2O <=> (S)-Lactate + NADH + H+ (R01446, EC 1.2.1.22). Catalysed by lactaldehyde dehydrogenase / glycolaldehyde dehydrogenase: Celly_0411.
LL-2,6-Diaminoheptanedioate <=> meso-2,6-Diaminoheptanedioate (R02735, EC 5.1.1.7). Catalysed by diaminopimelate epimerase: Celly_0007.
meso-2,6-Diaminoheptanedioate <=> L-Lysine. meso-2,6-Diaminoheptanedioate <=> L-Lysine + CO2 (R00451, EC 4.1.1.20). Catalysed by diaminopimelate decarboxylase: Celly_0105.
D-Allose 6-phosphate <=> D-Allulose 6-phosphate (R09030, EC 5.3.1.6). Catalysed by ribose 5-phosphate isomerase B: Celly_1312.
3-Hydroxy-3-(4-methylpent-3-en-1-yl)glutaryl-CoA <=> 7-Methyl-3-oxo-6-octenoyl-CoA. 3-Hydroxy-3-(4-methylpent-3-en-1-yl)glutaryl-CoA <=> 7-Methyl-3-oxo-6-octenoyl-CoA + Acetate (R08090, EC 4.1.3.4). Catalysed by hydroxymethylglutaryl-CoA lyase: Celly_0121.
7-Methyl-3-oxo-6-octenoyl-CoA <=> 5-Methylhex-4-enoyl-CoA + Acetyl-CoA. 7-Methyl-3-oxo-6-octenoyl-CoA + CoA <=> 5-Methylhex-4-enoyl-CoA + Acetyl-CoA (R08091, EC 2.3.1.16). Catalysed by acetyl-CoA acyltransferase: Celly_2544.
5-Methyl-3-oxo-4-hexenoyl-CoA <=> 3-Methylcrotonyl-CoA. 5-Methyl-3-oxo-4-hexenoyl-CoA + CoA <=> 3-Methylcrotonyl-CoA + Acetyl-CoA (R08095, EC 2.3.1.16). Catalysed by acetyl-CoA acyltransferase: Celly_2544.
O-Phospho-L-serine <=> 3-Phosphonooxypyruvate. O-Phospho-L-serine + 2-Oxoglutarate <=> 3-Phosphonooxypyruvate + L-Glutamate (R04173, EC 2.6.1.52). Catalysed by phosphoserine aminotransferase: Celly_2990.
2,3,4,5-Tetrahydrodipicolinate <=> (2S,4S)-4-Hydroxy-2,3,4,5-tetrahydrodipicolinate. 2,3,4,5-Tetrahydrodipicolinate + NAD+ + H2O <=> (2S,4S)-4-Hydroxy-2,3,4,5-tetrahydrodipicolinate + NADH + H+ (R04198, EC 1.17.1.8). Catalysed by 4-hydroxy-tetrahydrodipicolinate reductase: Celly_0250.
2,3,4,5-Tetrahydrodipicolinate <=> (2S,4S)-4-Hydroxy-2,3,4,5-tetrahydrodipicolinate. 2,3,4,5-Tetrahydrodipicolinate + NADP+ + H2O <=> (2S,4S)-4-Hydroxy-2,3,4,5-tetrahydrodipicolinate + NADPH + H+ (R04199, EC 1.17.1.8). Catalysed by 4-hydroxy-tetrahydrodipicolinate reductase: Celly_0250.
2,3,4,5-Tetrahydrodipicolinate <=> N-Succinyl-2-L-amino-6-oxoheptanedioate. Succinyl-CoA + 2,3,4,5-Tetrahydrodipicolinate + H2O <=> CoA + N-Succinyl-2-L-amino-6-oxoheptanedioate (R04365, EC 2.3.1.117). Catalysed by 2,3,4,5-tetrahydropyridine-2,6-dicarboxylate N-succinyltransferase: Celly_0077.
N-Succinyl-LL-2,6-diaminoheptanedioate <=> N-Succinyl-2-L-amino-6-oxoheptanedioate. N-Succinyl-LL-2,6-diaminoheptanedioate + 2-Oxoglutarate <=> N-Succinyl-2-L-amino-6-oxoheptanedioate + L-Glutamate (R04475, EC 2.6.1.17). Catalysed by acetylornithine/N-succinyldiaminopimelate aminotransferase: Celly_0281, Celly_0825.
Chloroacetaldehyde <=> Chloroacetic acid. Chloroacetaldehyde + NAD+ + H2O <=> Chloroacetic acid + NADH + H+ (R05286, EC 1.2.1.3). Catalysed by aldehyde dehydrogenase (NAD+): Celly_1595.
Chloroacetic acid <=> Glycolate. Chloroacetic acid + H2O <=> Glycolate + Hydrochloric acid (R05287, EC 3.8.1.2). Catalysed by 2-haloacid dehalogenase: Celly_0377.
trans-3-Chloroallyl aldehyde <=> trans-3-Chloroacrylic acid. trans-3-Chloroallyl aldehyde + H2O <=> trans-3-Chloroacrylic acid + 2 H+ (R05237, EC 1.2.1.3). Catalysed by aldehyde dehydrogenase (NAD+): Celly_1595.
cis-3-Chloroallyl aldehyde <=> cis-3-Chloroacrylic acid. cis-3-Chloroallyl aldehyde + H2O <=> cis-3-Chloroacrylic acid + 2 H+ (R05238, EC 1.2.1.3). Catalysed by aldehyde dehydrogenase (NAD+): Celly_1595.
Benzoylacetyl-CoA <=> Benzoyl-CoA. Benzoylacetyl-CoA + CoA <=> Benzoyl-CoA + Acetyl-CoA (R05506, EC 2.3.1.16). Catalysed by acetyl-CoA acyltransferase: Celly_2544.
Phenylpropanoate <=> cis-3-(Carboxy-ethyl)-3,5-cyclo-hexadiene-1,2-diol. Phenylpropanoate + Oxygen + NADH + H+ <=> cis-3-(Carboxy-ethyl)-3,5-cyclo-hexadiene-1,2-diol + NAD+ (R06782, EC 1.14.12.19). Catalysed by 3-phenylpropionate/trans-cinnamate dioxygenase ferredoxin reductase component: Celly_2487.
2-Phenylacetamide <=> Phenylacetic acid. 2-Phenylacetamide + H2O <=> Phenylacetic acid + Ammonia (R02540, EC 3.5.1.4). Catalysed by amidase: Celly_0477.
Phenylacetonitrile <=> Phenylacetic acid. Phenylacetonitrile + 2 H2O <=> Phenylacetic acid + Ammonia (R07855, EC 3.5.5.1). Catalysed by nitrilase: Celly_0836.
Benzonitrile <=> Benzoate. Benzonitrile + 2 H2O <=> Benzoate + Ammonia (R05591, EC 3.5.5.1). Catalysed by nitrilase: Celly_0836.
Benzamide <=> Benzoate. Benzamide + H2O <=> Benzoate + Ammonia (R05590, EC 3.5.1.4). Catalysed by amidase: Celly_0477.
Trinitrotoluene <=> 4-Hydroxylamino-2,6-dinitrotoluene. Trinitrotoluene + 2 NADPH + 2 H+ <=> 4-Hydroxylamino-2,6-dinitrotoluene + 2 NADP+ + H2O (R08014, EC 1.-.-.-). Catalysed by N-ethylmaleimide reductase: Celly_2878.
Trinitrotoluene <=> 4-Hydroxylamino-2,6-dinitrotoluene. Trinitrotoluene + 2 NADH + 2 H+ <=> 4-Hydroxylamino-2,6-dinitrotoluene + 2 NAD+ + H2O (R08017, EC 1.-.-.-). Catalysed by N-ethylmaleimide reductase: Celly_2878.
Trinitrotoluene <=> 2-Hydroxylamino-4,6-dinitrotoluene. Trinitrotoluene + 2 NADH + 2 H+ <=> 2-Hydroxylamino-4,6-dinitrotoluene + 2 NAD+ + H2O (R08042, EC 1.-.-.-). Catalysed by N-ethylmaleimide reductase: Celly_2878.
L-Fucono-1,5-lactone <=> L-Fuconate. L-Fucono-1,5-lactone + H2O <=> L-Fuconate (R10689, EC 3.1.1.120). Catalysed by L-fucono-1,5-lactonase: Celly_0418.
beta-L-Fucopyranose <=> L-Fucono-1,5-lactone. beta-L-Fucopyranose + NADP+ <=> L-Fucono-1,5-lactone + NADPH + H+ (R13105, EC 1.1.1.435). Catalysed by L-fucose dehydrogenase: Celly_0417.
3,24-Dioxocholest-4-en-26-oyl-CoA <=> 3-Oxochol-4-en-24-oyl-CoA. 3,24-Dioxocholest-4-en-26-oyl-CoA + CoA <=> 3-Oxochol-4-en-24-oyl-CoA + Propanoyl-CoA (R13467, EC 2.3.1.16). Catalysed by acetyl-CoA acyltransferase: Celly_2544.
3,22-Dioxochol-4-en-24-oyl-CoA <=> 3-Oxopregnene-20-carboxyl-CoA. 3,22-Dioxochol-4-en-24-oyl-CoA + CoA <=> 3-Oxopregnene-20-carboxyl-CoA + Acetyl-CoA (R13471, EC 2.3.1.16). Catalysed by acetyl-CoA acyltransferase: Celly_2544.
3-[(3aS,4S,5R,7aS)-5-Hydroxy-7a-methyl-1-oxooctahydro-1H-inden-4-yl]-3-oxopropanoyl-CoA <=> (3aS,4S,5R,7aS)-5-Hydroxy-7a-methyl-1-oxooctahydro-1H-indene-4-carboxyl-CoA + Acetyl-CoA. 3-[(3aS,4S,5R,7aS)-5-Hydroxy-7a-methyl-1-oxooctahydro-1H-inden-4-yl]-3-oxopropanoyl-CoA + CoA <=> (3aS,4S,5R,7aS)-5-Hydroxy-7a-methyl-1-oxooctahydro-1H-indene-4-carboxyl-CoA + Acetyl-CoA (R13479, EC 2.3.1.16). Catalysed by acetyl-CoA acyltransferase: Celly_2544.
9-Carboxy-6-methyl-3,7-dioxononanoyl-CoA <=> 7-Carboxy-4-methyl-5-oxoheptanoyl-CoA. 9-Carboxy-6-methyl-3,7-dioxononanoyl-CoA + CoA <=> 7-Carboxy-4-methyl-5-oxoheptanoyl-CoA + Acetyl-CoA (R13483, EC 2.3.1.16). Catalysed by acetyl-CoA acyltransferase: Celly_2544.

[Other genes on the map]
Celly_0878: ferredoxin [K04755]
Celly_2486: ferredoxin [K04755]
Celly_1777: Cupin 2 conserved barrel domain protein [K26933; EC 4.2.99.25]
Celly_2867: Cupin 2 conserved barrel domain protein [K26933; EC 4.2.99.25]
Celly_0415: protein of unknown function DUF718 [K29028; EC 5.1.3.29]

[Modules complete in this genome]
Pentose phosphate pathway, non-oxidative phase, fructose-6P => ribose-5P (M00007)
